R_bromii_L263 (cumbof/muODE): UDP-alpha-D-glucose biosynthesis I
Organism: an organism or community that the file does not name
5 reactions and 1 gene.

- Glucose-1-phosphate ⇌ D-glucose-6-phosphate in the cytosol. alpha-D-Glucose 1-phosphate 1,6-phosphomutase (EC 5.4.2.2), encoded by NZ_DS480311_1_42.
- Ribose 1-phosphate ⇌ ribose-5-phosphate in the cytosol. D-Ribose 1,5-phosphomutase (EC 5.4.2.2), encoded by NZ_DS480311_1_42.
- alpha-D-Hexose 1-phosphate ⇌ alpha-D-Hexose 6-phosphate in the cytosol. alpha-D-Hexose 1-phosphate 1,6-phosphomutase (EC 5.4.2.2), encoded by NZ_DS480311_1_42.
- Glucose-1-phosphate ⇌ beta-D-Glucose 6-phosphate in the cytosol. alpha-D-glucose 1,6-phosphomutase (EC 5.4.2.2), encoded by NZ_DS480311_1_42.
- Ribose 1-phosphate ⇌ alpha-D-Ribose 5-phosphate in the cytosol. D-Ribose 1,5-phosphomutase (EC 5.4.2.2), encoded by NZ_DS480311_1_42.